# Cardiolipin Biosynthesis CL(10:0/i-14:0/15:0/a-15:0) (PW182737)

Organism: Homo sapiens
Category: Metabolic

## Description
Cardiolipin (CL) is an important component of the inner mitochondrial membrane where it constitutes about 20% of the total lipid composition. It is essential for the optimal function of numerous enzymes that are involved in mitochondrial energy metabolism (Wikipedia). Cardiolipin biosynthesis occurs mainly in the mitochondria, but there also exists an alternative synthesis route for CDP-diacylglycerol that takes place in the endoplasmic reticulum. This second route may supplement this pathway. All membrane-localized enzymes are coloured dark green in the image. First, dihydroxyacetone phosphate (or glycerone phosphate) from glycolysis is used by the cytosolic enzyme glycerol-3-phosphate dehydrogenase [NAD(+)] to synthesize sn-glycerol 3-phosphate. Second, the mitochondrial outer membrane enzyme glycerol-3-phosphate acyltransferase esterifies an acyl-group to the sn-1 position of sn-glycerol 3-phosphate to form 1-acyl-sn-glycerol 3-phosphate (lysophosphatidic acid or LPA). Third, the enzyme 1-acyl-sn-glycerol-3-phosphate acyltransferase converts LPA into phosphatidic acid (PA or 1,2-diacyl-sn-glycerol 3-phosphate) by esterifying an acyl-group to the sn-2 position of the glycerol backbone. PA is then transferred to the inner mitochondrial membrane to continue cardiolipin synthesis. Fourth, magnesium-dependent phosphatidate cytidylyltransferase catalyzes the conversion of PA into CDP-diacylglycerol. Fifth, CDP-diacylglycerol--glycerol-3-phosphate 3-phosphatidyltransferase synthesizes phosphatidylglycerophosphate (PGP). Sixth, phosphatidylglycerophosphatase and protein-tyrosine phosphatase dephosphorylates PGP to form phosphatidylglycerol (PG). Last, cardiolipin synthase catalyzes the synthesis of cardiolipin by transferring a phosphatidyl group from a second CDP-diacylglycerol to PG. It requires a divalent metal cation cofactor.

## Proteins
Glycerol-3-phosphate dehydrogenase [NAD(+)], cytoplasmic (GPD1, P21695); 1-Acyl-sn-glycerol-3-phosphate acyltransferase epsilon (AGPAT5, Q9NUQ2); Phosphatidate cytidylyltransferase 2 (CDS2, O95674); CDP-diacylglycerol--glycerol-3-phosphate 3-phosphatidyltransferase, mitochondrial (PGS1, Q32NB8); Phosphatidylglycerophosphatase and protein-tyrosine phosphatase 1 (PTPMT1, Q8WUK0); Cardiolipin synthase (CRLS1, Q9UJA2); Glycerol-3-phosphate acyltransferase

## Genes in the diagram
GPAM

## Metabolites
Coenzyme A; Cytidine monophosphate; Cytidine triphosphate; Decanoyl-CoA; Dihydroxyacetone phosphate; Glycerol 3-phosphate; Hydrogen Ion; Isotetradecanoyl-CoA; LysoPA(10:0/0:0); NAD; NADH; PA(10:0/i-14:0); PG(16:0/16:0); Phosphate; Pyrophosphate; Water

## Reactions among these elements
1. Dihydroxyacetone phosphate + NADH => Glycerol 3-phosphate + NAD; enzyme: Glycerol-3-phosphate dehydrogenase [NAD(+)], cytoplasmic (GPD1)
2. Decanoyl-CoA + Glycerol 3-phosphate => Coenzyme A + LysoPA(10:0/0:0); enzyme: Glycerol-3-phosphate acyltransferase (GPAM), glycerol-3-phosphate acyltransferase
3. LysoPA(10:0/0:0) + Isotetradecanoyl-CoA => Coenzyme A + PA(10:0/i-14:0); enzyme: 1-Acyl-sn-glycerol-3-phosphate acyltransferase epsilon

## References
PMID 16678169, PMID 21173190, PMID 22409430, PMID 16460752